Pathway: 2-Oxocarboxylic acid metabolism - Acinetobacter schindleri
KEGG pathway asj01210
Organism: Acinetobacter schindleri (Prokaryotes > Bacteria > other Gammaproteobacteria > Acinetobacter)
The steps and any description are KEGG's general ones. This genome's genes are matched to them by orthology.
Only part of this genome's gene assignments is listed here.
Class: Pathway map

2-Oxocarboxylic acids, also called 2-oxo acids and alpha-keto acids, are the most elementary set of metabolites that includes pyruvate (2-oxopropanoate), 2-oxobutanoate, oxaloacetate (2-oxosuccinate) and 2-oxoglutarate. This diagram illustrates the architecture of chain extension and modification reaction modules for 2-oxocarboxylic acids. The chain extension module RM001 is a tricarboxylic pathway where acetyl-CoA derived carbon is used to extend the chain length by one. The chain modification modules RM002 (including RM032) and RM033, together with a reductive amination step (RC00006 or RC00036), generate basic and branched-chain amino acids, respectively. The modification module RM030 is used in the biosynthesis of glucosinolates, a class of plant secondary metabolites, for conversion to oxime followed by addition of thio-glucose moiety. Furthermore, the chain extension from 2-oxoadipate to 2-oxosuberate is followed by coenzyme B biosynthesis in methonogenic archaea.

## Valine/isoleucine biosynthesis, pyruvate => valine / 2-oxobutanoate => isoleucine (module M00019, complete in this genome)
1. Pyruvate => (S)-2-Acetolactate. (S)-2-Acetolactate + CO2 <=> 2 Pyruvate (R00226, EC 2.2.1.6). Catalysed by acetolactate synthase I/II/III large subunit: ilvI (AsACE_CH00506); acetolactate synthase I/III small subunit: ilvH (AsACE_CH00507).
2. (S)-2-Acetolactate <=> 3-Hydroxy-3-methyl-2-oxobutanoic acid (R05071, EC 1.1.1.86). Catalysed by ketol-acid reductoisomerase: ilvC (AsACE_CH00508).
3. 3-Hydroxy-3-methyl-2-oxobutanoic acid => (R)-2,3-Dihydroxy-3-methylbutanoate. (R)-2,3-Dihydroxy-3-methylbutanoate + NADP+ <=> 3-Hydroxy-3-methyl-2-oxobutanoic acid + NADPH + H+ (R04440, EC 1.1.1.86). Catalysed by ketol-acid reductoisomerase: ilvC.
  Alternative to steps 2-3: (S)-2-Acetolactate => (R)-2,3-Dihydroxy-3-methylbutanoate. (R)-2,3-Dihydroxy-3-methylbutanoate + NADP+ <=> (S)-2-Acetolactate + NADPH + H+ (R04439, EC 1.1.1.86). Catalysed by ketol-acid reductoisomerase: ilvC.
4. (R)-2,3-Dihydroxy-3-methylbutanoate => 3-Methyl-2-oxobutanoic acid. (R)-2,3-Dihydroxy-3-methylbutanoate <=> 3-Methyl-2-oxobutanoic acid + H2O (R04441, EC 4.2.1.9). Catalysed by dihydroxy-acid dehydratase: ilvD-1 (AsACE_CH02843), ilvD-2 (AsACE_CH02844).
5. 3-Methyl-2-oxobutanoic acid <=> L-Valine. L-Valine + 2-Oxoglutarate <=> 3-Methyl-2-oxobutanoic acid + L-Glutamate (R01214, EC 2.6.1.42). Catalysed by branched-chain amino acid aminotransferase: ilvE (AsACE_CH00537).
6. New starting compound: 2-Oxobutanoate => (S)-2-Aceto-2-hydroxybutanoate. Pyruvate + 2-Oxobutanoate <=> (S)-2-Aceto-2-hydroxybutanoate + CO2 (R08648, EC 2.2.1.6). Catalysed by acetolactate synthase I/II/III large subunit: ilvI; acetolactate synthase I/III small subunit: ilvH.
7. (S)-2-Aceto-2-hydroxybutanoate <=> (R)-3-Hydroxy-3-methyl-2-oxopentanoate (R05069, EC 1.1.1.86). Catalysed by ketol-acid reductoisomerase: ilvC.
8. (R)-3-Hydroxy-3-methyl-2-oxopentanoate => (R)-2,3-Dihydroxy-3-methylpentanoate. (R)-2,3-Dihydroxy-3-methylpentanoate + NADP+ <=> (R)-3-Hydroxy-3-methyl-2-oxopentanoate + NADPH + H+ (R05068, EC 1.1.1.86). Catalysed by ketol-acid reductoisomerase: ilvC.
9. (R)-2,3-Dihydroxy-3-methylpentanoate => (S)-3-Methyl-2-oxopentanoic acid. (R)-2,3-Dihydroxy-3-methylpentanoate <=> (S)-3-Methyl-2-oxopentanoic acid + H2O (R05070, EC 4.2.1.9). Catalysed by dihydroxy-acid dehydratase: ilvD-1, ilvD-2.
10. (S)-3-Methyl-2-oxopentanoic acid <=> L-Isoleucine. L-Isoleucine + 2-Oxoglutarate <=> (S)-3-Methyl-2-oxopentanoic acid + L-Glutamate (R02199, EC 2.6.1.42). Catalysed by branched-chain amino acid aminotransferase: ilvE.

## Citrate cycle, first carbon oxidation, oxaloacetate => 2-oxoglutarate (module M00010, complete in this genome)
1. Oxaloacetate + Acetyl-CoA => Citrate. Citrate + CoA <=> Acetyl-CoA + H2O + Oxaloacetate (R00351, EC 2.3.3.1, 2.3.3.5). Catalysed by citrate synthase: gltA (AsACE_CH00815); 2-methylcitrate synthase: prpC (AsACE_CH01290).
2. Citrate => Isocitrate. Citrate <=> cis-Aconitate + H2O (R01325, EC 4.2.1.3). Catalysed by aconitate hydratase 2 / 2-methylisocitrate dehydratase: acnB (AsACE_CH01618). Then: Isocitrate <=> cis-Aconitate + H2O (R01900, EC 4.2.1.3). Catalysed by aconitate hydratase 2 / 2-methylisocitrate dehydratase: acnB. Alternatively: Citrate <=> Isocitrate (R01324, EC 4.2.1.3). Catalysed by aconitate hydratase 2 / 2-methylisocitrate dehydratase: acnB.
3. Isocitrate => 2-Oxoglutarate. Isocitrate + NADP+ <=> Oxalosuccinate + NADPH + H+ (R01899, EC 1.1.1.42). Catalysed by isocitrate dehydrogenase: icd (AsACE_CH01043). Then: Oxalosuccinate <=> 2-Oxoglutarate + CO2 (R00268, EC 1.1.1.42). Catalysed by isocitrate dehydrogenase: icd. Alternatively: Isocitrate + NADP+ <=> 2-Oxoglutarate + CO2 + NADPH + H+ (R00267, EC 1.1.1.42). Catalysed by isocitrate dehydrogenase: icd.

## Ornithine biosynthesis, glutamate => ornithine (module M00028, complete in this genome)
1. L-Glutamate => N-Acetyl-L-glutamate. Acetyl-CoA + L-Glutamate <=> CoA + N-Acetyl-L-glutamate (R00259, EC 2.3.1.1). Catalysed by glutamate N-acetyltransferase / amino-acid N-acetyltransferase: argJ (AsACE_CH02285); amino-acid N-acetyltransferase: argA (AsACE_CH00041).
2. N-Acetyl-L-glutamate => N-Acetyl-L-glutamate 5-phosphate. ATP + N-Acetyl-L-glutamate <=> ADP + N-Acetyl-L-glutamate 5-phosphate (R02649, EC 2.7.2.8). Catalysed by acetylglutamate kinase: argB (AsACE_CH00688).
3. N-Acetyl-L-glutamate 5-phosphate => N-Acetyl-L-glutamate 5-semialdehyde. N-Acetyl-L-glutamate 5-semialdehyde + Orthophosphate + NADP+ <=> N-Acetyl-L-glutamate 5-phosphate + NADPH + H+ (R03443, EC 1.2.1.38). Catalysed by N-acetyl-gamma-glutamyl-phosphate reductase: argC (AsACE_CH01280).
4. N-Acetyl-L-glutamate 5-semialdehyde => N-Acetylornithine. N-Acetylornithine + 2-Oxoglutarate <=> N-Acetyl-L-glutamate 5-semialdehyde + L-Glutamate (R02283, EC 2.6.1.11). Catalysed by acetylornithine/N-succinyldiaminopimelate aminotransferase: argD (AsACE_CH01020).
5. N-Acetylornithine => L-Ornithine. N-Acetylornithine + L-Glutamate <=> L-Ornithine + N-Acetyl-L-glutamate (R02282, EC 2.3.1.35). Catalysed by glutamate N-acetyltransferase / amino-acid N-acetyltransferase: argJ.

## Leucine biosynthesis, 2-oxoisovalerate => 2-oxoisocaproate (module M00432, complete in this genome)
1. 3-Methyl-2-oxobutanoic acid + Acetyl-CoA => alpha-Isopropylmalate. alpha-Isopropylmalate + CoA <=> Acetyl-CoA + 3-Methyl-2-oxobutanoic acid + H2O (R01213, EC 2.3.3.13). Catalysed by 2-isopropylmalate synthase: leuA (AsACE_CH00429).
2. alpha-Isopropylmalate => (2R,3S)-3-Isopropylmalate. alpha-Isopropylmalate <=> 2-Isopropylmaleate + H2O (R03968, EC 4.2.1.33). Catalysed by 3-isopropylmalate/(R)-2-methylmalate dehydratase large subunit: leuC (AsACE_CH00376); 3-isopropylmalate/(R)-2-methylmalate dehydratase small subunit: leuD (AsACE_CH00377). Then: (2R,3S)-3-Isopropylmalate <=> 2-Isopropylmaleate + H2O (R04001, EC 4.2.1.33). Catalysed by 3-isopropylmalate/(R)-2-methylmalate dehydratase large subunit: leuC; 3-isopropylmalate/(R)-2-methylmalate dehydratase small subunit: leuD.
3. (2R,3S)-3-Isopropylmalate => 4-Methyl-2-oxopentanoate. (2R,3S)-3-Isopropylmalate + NAD+ <=> (2S)-2-Isopropyl-3-oxosuccinate + NADH + H+ (R04426, EC 1.1.1.85). Catalysed by 3-isopropylmalate dehydrogenase: leuB (AsACE_CH00379). Then: 4-Methyl-2-oxopentanoate + CO2 <=> (2S)-2-Isopropyl-3-oxosuccinate (R01652). Non-enzymatic.

## Ectoine biosynthesis, aspartate => ectoine (module M00033, partly present)
1. L-Aspartate => 4-Phospho-L-aspartate. ATP + L-Aspartate <=> ADP + 4-Phospho-L-aspartate (R00480, EC 2.7.2.4). Catalysed by aspartate kinase: lysC (AsACE_CH01812).
2. 4-Phospho-L-aspartate => L-Aspartate 4-semialdehyde. L-Aspartate 4-semialdehyde + Orthophosphate + NADP+ <=> 4-Phospho-L-aspartate + NADPH + H+ (R02291, EC 1.2.1.11). Catalysed by aspartate-semialdehyde dehydrogenase: asd (AsACE_CH00388).
3. L-Aspartate 4-semialdehyde => L-2,4-Diaminobutanoate. L-Glutamate + L-Aspartate 4-semialdehyde <=> 2-Oxoglutarate + L-2,4-Diaminobutanoate (R06977, EC 2.6.1.76). Catalysed by diaminobutyrate-2-oxoglutarate transaminase: dat (AsACE_CH00994).
4. L-2,4-Diaminobutanoate => N(gamma)-Acetyldiaminobutyrate. Reaction R06978.
5. N(gamma)-Acetyldiaminobutyrate => Ectoine. Reaction R06979.

## Isoleucine biosynthesis, pyruvate => 2-oxobutanoate (module M00535, partly present)
1. Pyruvate => (R)-2-Methylmalate. Reaction R07399.
2. (R)-2-Methylmalate => 2-Methylmaleate. (R)-2-Methylmalate <=> 2-Methylmaleate + H2O (R03896, EC 4.2.1.35). Catalysed by 3-isopropylmalate/(R)-2-methylmalate dehydratase large subunit: leuC; 3-isopropylmalate/(R)-2-methylmalate dehydratase small subunit: leuD.
3. 2-Methylmaleate => D-erythro-3-Methylmalate. 2-Methylmaleate + H2O <=> D-erythro-3-Methylmalate (R03898, EC 4.2.1.35). Catalysed by 3-isopropylmalate/(R)-2-methylmalate dehydratase large subunit: leuC; 3-isopropylmalate/(R)-2-methylmalate dehydratase small subunit: leuD.
4. D-erythro-3-Methylmalate => 2-Oxobutanoate. 2-Oxobutanoate + CO2 + NADH + H+ <=> D-erythro-3-Methylmalate + NAD+ (R00994, EC 1.1.1.85). Catalysed by 3-isopropylmalate dehydrogenase: leuB.

## Further reactions
  Links 2-Oxoglutarate + L-Phenylalanine and L-Glutamate + Phenylpyruvate. L-Phenylalanine + 2-Oxoglutarate <=> Phenylpyruvate + L-Glutamate (R00694, EC 2.6.1.1). Catalysed by aspartate aminotransferase: aatA (AsACE_CH01889).
  Links 2-Oxoglutarate + L-Tyrosine and L-Glutamate + 3-(4-Hydroxyphenyl)pyruvate. L-Tyrosine + 2-Oxoglutarate <=> 3-(4-Hydroxyphenyl)pyruvate + L-Glutamate (R00734, EC 2.6.1.1). Catalysed by aspartate aminotransferase: aatA.
  2-Oxoglutarate => Succinyl-CoA. 2-Oxoglutarate + CoA + NAD+ <=> Succinyl-CoA + CO2 + NADH + H+ (R08549, EC 1.2.1.105). Catalysed by 2-oxoglutarate dehydrogenase E1 component: sucA (AsACE_CH00820); dihydrolipoyl dehydrogenase: AsACE_CH00822; 2-oxoglutarate dehydrogenase E2 component (dihydrolipoamide succinyltransferase): sucB (AsACE_CH00821).
  2-Oxoadipate => Glutaryl-CoA. 2-Oxoadipate + CoA + NAD+ <=> Glutaryl-CoA + CO2 + NADH + H+ (R01933, EC 1.2.1.-). Catalysed by dihydrolipoyl dehydrogenase: AsACE_CH00822; 2-oxoglutarate dehydrogenase E2 component (dihydrolipoamide succinyltransferase): sucB.
  Pyruvate => Acetyl-CoA. Pyruvate + CoA + NAD+ <=> Acetyl-CoA + CO2 + NADH + H+ (R00209, EC 1.2.1.104). Catalysed by pyruvate dehydrogenase E1 component: aceE (AsACE_CH00139); dihydrolipoyl dehydrogenase: AsACE_CH00822; pyruvate dehydrogenase E2 component (dihydrolipoyllysine-residue acetyltransferase): aceF (AsACE_CH00140), AsACE_p100040.
  3-Methyl-2-oxobutanoic acid => 2-Methylpropanoyl-CoA. 3-Methyl-2-oxobutanoic acid + CoA + NAD+ <=> 2-Methylpropanoyl-CoA + CO2 + NADH + H+ (R01210, EC 1.2.1.25). Catalysed by dihydrolipoyl dehydrogenase: AsACE_CH00822.
  2-Oxobutanoate <=> (S)-2-Aminobutanoate. (S)-2-Aminobutanoate + 2-Oxoglutarate <=> 2-Oxobutanoate + L-Glutamate (R10991, EC 2.6.1.42). Catalysed by branched-chain amino acid aminotransferase: ilvE.
  (S)-3-Methyl-2-oxopentanoic acid => (S)-2-Methylbutanoyl-CoA. (S)-3-Methyl-2-oxopentanoic acid + CoA + NAD+ <=> (S)-2-Methylbutanoyl-CoA + CO2 + NADH + H+ (R03171, EC 1.2.1.25). Catalysed by dihydrolipoyl dehydrogenase: AsACE_CH00822.
  Oxaloacetate <=> L-Aspartate. L-Aspartate + 2-Oxoglutarate <=> Oxaloacetate + L-Glutamate (R00355, EC 2.6.1.1). Catalysed by aspartate aminotransferase: aatA.
  alpha-Isopropylmalate => (2R,3S)-3-Isopropylmalate. (2R,3S)-3-Isopropylmalate <=> alpha-Isopropylmalate (R10170, EC 4.2.1.33). Catalysed by 3-isopropylmalate/(R)-2-methylmalate dehydratase large subunit: leuC; 3-isopropylmalate/(R)-2-methylmalate dehydratase small subunit: leuD.
  (2R,3S)-3-Isopropylmalate => 4-Methyl-2-oxopentanoate. (2R,3S)-3-Isopropylmalate + NAD+ <=> 4-Methyl-2-oxopentanoate + CO2 + NADH + H+ (R10052, EC 1.1.1.85). Catalysed by 3-isopropylmalate dehydrogenase: leuB.
  4-Methyl-2-oxopentanoate <=> L-Leucine. L-Leucine + 2-Oxoglutarate <=> 4-Methyl-2-oxopentanoate + L-Glutamate (R01090, EC 2.6.1.42). Catalysed by branched-chain amino acid aminotransferase: ilvE.
  4-Methyl-2-oxopentanoate => 3-Methylbutanoyl-CoA. 4-Methyl-2-oxopentanoate + CoA + NAD+ <=> 3-Methylbutanoyl-CoA + CO2 + NADH + H+ (R01651, EC 1.2.1.25). Catalysed by dihydrolipoyl dehydrogenase: AsACE_CH00822.
  2-(2'-Methylthio)ethylmalic acid <=> 3-(2'-Methylthio)ethylmalic acid (R08620, EC 4.2.1.170). Catalysed by 3-isopropylmalate/(R)-2-methylmalate dehydratase large subunit: leuC.
  Links 2-Oxo-5-methylthiopentanoic acid and Homomethionine. 2-Oxo-5-methylthiopentanoic acid + L-Amino acid <=> Homomethionine + 2-Oxo acid (R08622, EC 2.6.1.-). Catalysed by branched-chain amino acid aminotransferase: ilvE.
  2-(3'-Methylthio)propylmalic acid <=> 3-(3'-Methylthio)propylmalic acid (R08624, EC 4.2.1.170). Catalysed by 3-isopropylmalate/(R)-2-methylmalate dehydratase large subunit: leuC.
  Links 2-Oxo-6-methylthiohexanoic acid and Dihomomethionine. 2-Oxo-6-methylthiohexanoic acid + L-Amino acid <=> Dihomomethionine + 2-Oxo acid (R08626, EC 2.6.1.-). Catalysed by branched-chain amino acid aminotransferase: ilvE.
  2-(4'-Methylthio)butylmalic acid <=> 3-(4'-Methylthio)butylmalic acid (R08628, EC 4.2.1.170). Catalysed by 3-isopropylmalate/(R)-2-methylmalate dehydratase large subunit: leuC.
  2-(5'-Methylthio)pentylmalic acid <=> 3-(5'-Methylthio)pentylmalic acid (R08634, EC 4.2.1.170). Catalysed by 3-isopropylmalate/(R)-2-methylmalate dehydratase large subunit: leuC.
  2-(6'-Methylthio)hexylmalic acid <=> 3-(6'-Methylthio)hexylmalic acid (R08641, EC 4.2.1.170). Catalysed by 3-isopropylmalate/(R)-2-methylmalate dehydratase large subunit: leuC.
  2-(7'-Methylthio)heptylmalic acid <=> 3-(7'-Methylthio)heptylmalic acid (R08645, EC 4.2.1.170). Catalysed by 3-isopropylmalate/(R)-2-methylmalate dehydratase large subunit: leuC.

## Modules complete in this genome
  Valine/isoleucine biosynthesis, pyruvate => valine / 2-oxobutanoate => isoleucine (M00019)
  Ornithine biosynthesis, glutamate => ornithine (M00028)
  Citrate cycle, first carbon oxidation, oxaloacetate => 2-oxoglutarate (M00010)
  Citrate cycle, second carbon oxidation, 2-oxoglutarate => oxaloacetate (M00011)
  Leucine biosynthesis, 2-oxoisovalerate => 2-oxoisocaproate (M00432)
  Pyruvate oxidation, pyruvate => acetyl-CoA (M00307)

## Related pathways
  Citrate cycle (TCA cycle); Arginine biosynthesis; Alanine, aspartate and glutamate metabolism; Glycine, serine and threonine metabolism; Cysteine and methionine metabolism; Valine, leucine and isoleucine biosynthesis; Lysine biosynthesis; Lysine degradation; Pyruvate metabolism; Propanoate metabolism; Methane metabolism
